Pathway: Lipopolysaccharide biosynthesis - Stenotrophomonas sp. ASS1
KEGG pathway stes00540
Organism: Stenotrophomonas sp. ASS1 (Prokaryotes > Bacteria > other Gammaproteobacteria > Stenotrophomonas)
Derived from the reference map by orthology, which does not show that the pathway is active here.
Class: Metabolism > Glycan biosynthesis and metabolism

## KDO2-lipid A biosynthesis, Raetz pathway, LpxL-LpxM type (module M00060, partly present)
Step 1: UDP-N-acetyl-alpha-D-glucosamine => UDP-3-O-(3-hydroxytetradecanoyl)-N-acetylglucosamine. (3R)-3-Hydroxytetradecanoyl-[acyl-carrier protein] + UDP-N-acetyl-alpha-D-glucosamine <=> Acyl-carrier protein + UDP-3-O-(3-hydroxytetradecanoyl)-N-acetylglucosamine (R04567, EC 2.3.1.129). Catalysed by UDP-N-acetylglucosamine acyltransferase: MG068_06260.
Step 2: UDP-3-O-(3-hydroxytetradecanoyl)-N-acetylglucosamine => UDP-3-O-(3-hydroxytetradecanoyl)-D-glucosamine. UDP-3-O-(3-hydroxytetradecanoyl)-N-acetylglucosamine + H2O <=> UDP-3-O-(3-hydroxytetradecanoyl)-D-glucosamine + Acetate (R04587, EC 3.5.1.108). Catalysed by UDP-3-O-[3-hydroxymyristoyl] N-acetylglucosamine deacetylase: MG068_03075.
Step 3: UDP-3-O-(3-hydroxytetradecanoyl)-D-glucosamine => UDP-2,3-bis(3-hydroxytetradecanoyl)glucosamine. UDP-3-O-(3-hydroxytetradecanoyl)-D-glucosamine + (3R)-3-Hydroxytetradecanoyl-[acyl-carrier protein] <=> UDP-2,3-bis(3-hydroxytetradecanoyl)glucosamine + Acyl-carrier protein (R04550, EC 2.3.1.191). Catalysed by UDP-3-O-[3-hydroxymyristoyl] glucosamine N-acyltransferase: lpxD (MG068_06270).
Step 4: UDP-2,3-bis(3-hydroxytetradecanoyl)glucosamine => Lipid X. UDP-2,3-bis(3-hydroxytetradecanoyl)glucosamine + H2O <=> UMP + Lipid X (R04549, EC 3.6.1.54). Catalysed by UDP-2,3-diacylglucosamine hydrolase: lpxH (MG068_04080).
Step 5: UDP-2,3-bis(3-hydroxytetradecanoyl)glucosamine + Lipid X => Lipid A disaccharide. UDP-2,3-bis(3-hydroxytetradecanoyl)glucosamine + Lipid X <=> UDP + Lipid A disaccharide (R04606, EC 2.4.1.182). Catalysed by lipid-A-disaccharide synthase: MG068_06255.
Step 6: Lipid A disaccharide => 2,3,2'3'-Tetrakis(3-hydroxytetradecanoyl)-D-glucosaminyl-1,6-beta-D-glucosamine 1,4'-bisphosphate. ATP + Lipid A disaccharide <=> ADP + 2,3,2'3'-Tetrakis(3-hydroxytetradecanoyl)-D-glucosaminyl-1,6-beta-D-glucosamine 1,4'-bisphosphate (R04657, EC 2.7.1.130). Catalysed by tetraacyldisaccharide 4'-kinase: MG068_07040.
Step 7: 2,3,2'3'-Tetrakis(3-hydroxytetradecanoyl)-D-glucosaminyl-1,6-beta-D-glucosamine 1,4'-bisphosphate => 3-Deoxy-D-manno-octulosonyl-lipid IV(A). 2,3,2'3'-Tetrakis(3-hydroxytetradecanoyl)-D-glucosaminyl-1,6-beta-D-glucosamine 1,4'-bisphosphate + CMP-3-deoxy-D-manno-octulosonate <=> 3-Deoxy-D-manno-octulosonyl-lipid IV(A) + CMP (R04658, EC 2.4.99.12). Catalysed by 3-deoxy-D-manno-octulosonic-acid transferase: MG068_17260.
Step 8: 3-Deoxy-D-manno-octulosonyl-lipid IV(A) => KDO2-lipid IVA. 3-Deoxy-D-manno-octulosonyl-lipid IV(A) + CMP-3-deoxy-D-manno-octulosonate <=> KDO2-lipid IVA + CMP (R05074, EC 2.4.99.13). Catalysed by 3-deoxy-D-manno-octulosonic-acid transferase: MG068_17260.
Step 9: KDO2-lipid IVA => Lauroyl-KDO2-lipid IV(A). Dodecanoyl-[acyl-carrier protein] + KDO2-lipid IVA <=> Lauroyl-KDO2-lipid IV(A) + Acyl-carrier protein (R05146, EC 2.3.1.241). Catalysed by Kdo2-lipid IVA lauroyltransferase/acyltransferase: MG068_17265, MG068_18475.
Step 10: Lauroyl-KDO2-lipid IV(A) => KDO2-lipid A. Reaction R05075. No gene is listed for this step.

## Further reactions
  1-Dephospho-KDO2-lipid A => 1-PEtN-KDO2-lipid A. Phosphatidylethanolamine + 1-Dephospho-KDO2-lipid A <=> Diacylglycerol + 1-PEtN-KDO2-lipid A (R12202, EC 2.7.8.43). Catalysed by lipid A ethanolaminephosphotransferase: MG068_15470.
  4'-Dephosphorylated 1-PEtN-KDO-lipid A => H. pylori KDO-lipid A. 4'-Dephosphorylated 1-PEtN-KDO-lipid A + H2O <=> H. pylori KDO-lipid A + (R)-3-(Tetradecanoyloxy)hexadecanoic acid (R12204, EC 3.1.1.-). Catalysed by lipid A 3-O-deacylase: MG068_17840.
  3-Deoxy-D-manno-octulosonyl-lipid IV(A) => 4-O-Phospho-alpha-Kdo-(2->6)-lipid IVA. 3-Deoxy-D-manno-octulosonyl-lipid IV(A) + ATP <=> 4-O-Phospho-alpha-Kdo-(2->6)-lipid IVA + ADP (R09767, EC 2.7.1.166). Catalysed by 3-deoxy-D-manno-octulosonic acid kinase: MG068_04325.
  KDO2-lipid A => KDO2-lipid A 1-(2-aminoethyl diphosphate). Phosphatidylethanolamine + KDO2-lipid A <=> Diacylglycerol + KDO2-lipid A 1-(2-aminoethyl diphosphate) (R11555, EC 2.7.8.43). Catalysed by lipid A ethanolaminephosphotransferase: MG068_15470.
  KDO2-lipid A 1-(2-aminoethyl diphosphate) => KDO2-lipid A 1,4'-bis(2-aminoethyl diphosphate). Phosphatidylethanolamine + KDO2-lipid A 1-(2-aminoethyl diphosphate) <=> Diacylglycerol + KDO2-lipid A 1,4'-bis(2-aminoethyl diphosphate) (R11557, EC 2.7.8.43). Catalysed by lipid A ethanolaminephosphotransferase: MG068_15470.
  KDO2-lipid A => 3'-O-Deacylated KDO2-lipid A. KDO2-lipid A + H2O <=> 3'-O-Deacylated KDO2-lipid A + (R)-3-(Tetradecanoyloxy)tetradecanoic acid (R12196, EC 3.1.1.-). Catalysed by lipid A 3-O-deacylase: MG068_17840.
  KDO2-lipid A => (S)-2-Hydroxymyristate-modified lipid A. KDO2-lipid A + 2-Oxoglutarate + Oxygen <=> (S)-2-Hydroxymyristate-modified lipid A + Succinate + CO2 (R12210, EC 1.14.11.-). Catalysed by beta-hydroxylase: MG068_19520.
  Octadecanoyl-[acyl-carrier protein] + H. pylori KDO2-lipid IVA <=> Stearoyl-KDO2-lipid IVA + Acyl-carrier protein (R12193, EC 2.3.1.-). Catalysed by Kdo2-lipid IVA lauroyltransferase/acyltransferase: MG068_17265, MG068_18475.
  3-Deoxy-D-manno-octulosonyl-lipid IV(A) + CMP-3-deoxy-D-manno-octulosonate <=> Di[3-deoxy-D-manno-octulosonyl]-lipid IV(A) + CMP (R06285, EC 2.4.99.13). Catalysed by 3-deoxy-D-manno-octulosonic-acid transferase: MG068_17260.
